Path2Models BMID000000141740: Novobiocin biosynthesis
Organism: Catenulispora acidiphila (strain DSM 44928 / NRRL B-24433 / NBRC 102108 / JCM 14897)
2 reactions and 5 genes.
The model assigns no subsystems; reactions are grouped by the KEGG pathway of their KEGG reaction, so a group may be only a fragment of its pathway. Arrows are two-way because the pipeline did not curate directions.

- 2-oxoglutarate + L-tyrosine zwitterion <=> 3-(4-hydroxyphenyl)pyruvate + L-glutamate in the intracellular. L-tyrosine:2-oxoglutarate aminotransferase (EC 2.6.1.1, 2.6.1.5, 2.6.1.57, 2.6.1.9), encoded by Caci_0158 or Caci_5729 or Caci_6030.
- prephenate + NAD(+) <=> NADH(2-) + CO(2) + 3-(4-hydroxyphenyl)pyruvate in the intracellular. Prephenate:NAD+ oxidoreductase(decarboxylating) (EC 1.3.1.12, 1.3.1.43, 1.3.1.52), encoded by Caci_2462 or MetaCyc_GI6Z_2488_MONOMER.